Nitrogen metabolism in Gardnerella vaginalis
Subsystem of 2702.458 (emmamglass/bacterialvaginosis_interactions), a genome-scale metabolic model of Gardnerella vaginalis. It holds 3 reactions and 6 genes.
The model file names no subsystems; reactions are grouped by the subsystem or pathway that their identifiers have in BiGG, VMH, KEGG or MetaCyc, so a group may be only a fragment of its pathway.
Gene identifiers with a prefix, such as gvg:HMPREF0421_20757, appear to be sequence matches in KEGG and can belong to other species.

1. ATP:carbamate phosphotransferase, EC 2.7.2.2
   Carbamate + ATP <-> ADP + Carbamoylphosphate  (cytosol)
   Genes: gvg:HMPREF0421_20757 or haxi:HAALTHF_04080n or gvg:HMPREF0421_20758

2. reduced ferredoxin:dinitrogen oxidoreductase (ATP-hydrolysing), EC 1.18.6.1
   N2 + 8 Reducedferredoxin + 16 H2O + 16 ATP <-> 8 Oxidizedferredoxin + H2 + 16 ADP + 16 Phosphate + 2 NH3 + 6 H+  (cytosol)
   Genes: lfp:Y981_09060 or mmob:F6R98_04795

3. ammonium-hydroxide:NADP+ oxidoreductase, EC 1.7.1.4
   Nitrite + 3 NADH + 4 H+ -> NH4OH + H2O + 3 NAD  (cytosol)
   Genes: mah:MEALZ_2286

Genes: gvg:HMPREF0421_20757, haxi:HAALTHF_04080n, gvg:HMPREF0421_20758, lfp:Y981_09060, mmob:F6R98_04795, mah:MEALZ_2286